Streptomycin biosynthesis in Pseudomonas putida KT2440
Subsystem of RA2 (SystemsBioinformatics/pub-data), a genome-scale metabolic model of Pseudomonas putida KT2440. It holds 5 reactions and 8 genes.

- H2O + 1D-myo-Inositol 3-phosphate <=> Orthophosphate + myo-Inositol in the system. 1D-myo-inositol 3-phosphate phosphohydrolase (EC 3.1.3.25), encoded by PP_0838 or PP_3157.
- NAD+ + myo-Inositol <=> NADH + H+ + 2,4,6/3,5-Pentahydroxycyclohexanone in the system. myo-Inositol:NAD+ 2-oxidoreductase (EC 1.1.1.18), encoded by PP_2602.
- D-Glucose 1-phosphate + dTTP <=> Diphosphate + dTDP-glucose in the system. dTTP:alpha-D-glucose-1-phosphate thymidylyltransferase (EC 2.7.7.24), encoded by PP_1783.
- NADP+ + dTDP-L-rhamnose <=> NADPH + H+ + dTDP-4-dehydro-beta-L-rhamnose in the system. dTDP-beta-L-rhamnose:NADP+ 4-oxidoreductase; (EC 1.1.1.133), encoded by PP_1784 or PP_0500.
- dTDP-4-oxo-6-deoxy-D-glucose <=> dTDP-4-dehydro-beta-L-rhamnose in the system. dTDP-4-dehydro-6-deoxy-alpha-D-glucose 3,5-epimerase; (EC 5.1.3.13), encoded by PP_1782 or PP_0265.